SRR9220044.asm1 (Gibbons-Lab/2021_microbiome_course_data): Fatty acid activation
Organism: an organism or community that the file does not name
5 reactions and 2 genes.
The model file names no subsystems; reactions are grouped by the subsystem or pathway that their identifiers have in BiGG, VMH, KEGG or MetaCyc, so a group may be only a fragment of its pathway.

- ATP + CoA + Hexadecanoate (n-C16:0) -> AMP + Palmitoyl-CoA (n-C16:0CoA) + Diphosphate in the cytosol. Fatty acid  CoA ligase  hexadecanoate (EC 6.2.1.3), encoded by k141_127_5 or k141_133_54.
- ATP + CoA + Hexadecenoate (n-C16:1) -> AMP + Hexadecenoyl-CoA (n-C16:1CoA) + Diphosphate in the cytosol. Fatty acid  CoA ligase  hexadecenoate, encoded by k141_127_5 or k141_133_54.
- ATP + CoA + Octadecanoate (n-C18:0) -> AMP + Diphosphate + Stearoyl-CoA (n-C18:0CoA) in the cytosol. Fatty acid  CoA ligase  octadecanoate (EC 6.2.1.3), encoded by k141_127_5.
- ATP + CoA + Octadecenoate (n-C18:1) -> AMP + Octadecenoyl-CoA (n-C18:1CoA) + Diphosphate in the cytosol. Fatty acid  CoA ligase  octadecenoate, encoded by k141_127_5 or k141_133_54.
- ATP + CoA + Octanoate (n-C8:0) -> AMP + Octanoyl-CoA (n-C8:0CoA) + Diphosphate in the cytosol. Fatty-acid--CoA ligase (octanoate) (EC 6.2.1.3), encoded by k141_127_5.

Genes: k141_127_5, k141_133_54